SRR9220443.asm1 (Gibbons-Lab/2021_microbiome_course_data): Amino Acid Metabolism
Organism: an organism or community that the file does not name
43 reactions and 24 genes.
The model file names no subsystems; reactions are grouped by the subsystem or pathway that their identifiers have in BiGG, VMH, KEGG or MetaCyc, so a group may be only a fragment of its pathway.

- (S)-2-Acetolactate → 2-Oxo-3-hydroxyisovalerate in the cytosol. 2-Acetolactate methylmutase, encoded by k141_19_9.
- (R)-2,3-Dihydroxy-3-methylbutanoate + Nicotinamide adenine dinucleotide phosphate ⇌ 2-Oxo-3-hydroxyisovalerate + H+ + Nicotinamide adenine dinucleotide phosphate - reduced in the cytosol. (R)-2,3-Dihydroxy-3-methylbutanoate:NADP+ oxidoreductase, encoded by k141_19_9.
- 2 methylbutyraldehyde + H2O + Nicotinamide adenine dinucleotide ⇌ 2 methyl butanoic acid + 2 H+ + Nicotinamide adenine dinucleotide - reduced in the cytosol. 2 methylbutanal dehydrogenase acid forming, no gene assigned.
- O-Acetyl-L-serine + Reduced thioredoxin + Thiosulfate → Acetate + L-Cysteine + Sulfite + Oxidized thioredoxin + H+ in the cytosol. O3-Acetyl-L-serine acetate-lyase (adding hydrogen sulfide), encoded by k141_20_16.
- 2-Oxoglutarate + L-Cysteine → L-Glutamate + Mercaptopyruvate in the cytosol. Aspartate transaminase, encoded by k141_24_249.
- 2-Oxoglutarate + N6 Acetyl LL 2 6 diaminoheptanedioate + H+ ⇌ N Acetyl L 2 amino 6 oxopimelate + L-Glutamate in the cytosol. Acetyldiaminopimelate transaminase, no gene assigned.
- Ala L glu L + H2O ⇌ L-Alanine + L-Glutamate in the cytosol. Aminopeptidase, encoded by k141_16_115.
- L-Alanine + H2O + Nicotinamide adenine dinucleotide → H+ + Nicotinamide adenine dinucleotide - reduced + Ammonium + Pyruvate in the cytosol. L-alanine dehydrogenase (EC 1.4.1.1), encoded by k141_20_291. Rhea 18405, 18406; KEGG R00396; MetaNetX MNXR95687.
- Ala L asp L + H2O ⇌ L-Alanine + L-Aspartate in the cytosol. Aminopeptidase, encoded by k141_16_115.
- H2O + H+ + Met L ala L C8H16N2O3S ⇌ L-Alanine + L-Methionine in the cytosol. Aminopeptidase, encoded by k141_16_115.
- Gly asp L + H2O ⇌ L-Aspartate + Glycine in the cytosol. Aminopeptidase, encoded by k141_16_115.
- L-Aspartate + ATP + L-Citrulline → AMP + N(omega)-(L-Arginino)succinate + Diphosphate + H+ in the cytosol. Argininosuccinate synthase, reversible, encoded by k141_17_163.
- Gly asn L + H2O ⇌ L-Asparagine + Glycine in the cytosol. Aminopeptidase, encoded by k141_16_115.
- Gly glu L + H2O ⇌ L-Glutamate + Glycine in the cytosol. Aminopeptidase, encoded by k141_16_115.
- N2-Acetyl-L-ornithine + L-Glutamate ⇌ N-Acetyl-L-glutamate + Ornithine in the cytosol. Ornithine transacetylase (EC 2.3.1.35), encoded by k141_17_168. Rhea 15349, 15350; KEGG R02282; MetaNetX MNXR102221.
- Carbamoyl phosphate + Ornithine ⇌ L-Citrulline + H+ + Phosphate in the cytosol. Ornithine carbamoyltransferase, encoded by k141_17_165.
- Gly pro L C7H12N2O3 + H2O → Glycine + H+ + L-Proline in the cytosol. Aminopeptidase, encoded by k141_16_115.
- H2O + Proline-histidine-glutamine tripeptide → L-Glutamate + L-Histidine + L-Proline in the cytosol. Aminopeptidase, encoded by k141_16_115.
- H2O + Serine-glutamine-glycine tripeptide → L-Glutamate + Glycine + L-Serine in the cytosol. Aminopeptidase, encoded by k141_16_115.
- 4-Phospho-L-aspartate + Nicotinamide adenine dinucleotide phosphate - reduced + H+ ⇌ L-Aspartate 4-semialdehyde + Nicotinamide adenine dinucleotide phosphate + Phosphate in the cytosol. Aspartate-semialdehyde dehydrogenase, no gene assigned.
- 2 ATP + L-Glutamine + H2O + Bicarbonate → 2 ADP + Carbamoyl phosphate + L-Glutamate + 2 H+ + Phosphate in the cytosol. Carbamoyl-phosphate synthase (glutamine-hydrolysing), encoded by k141_20_79 and k141_20_80.
- 5-O-(1-Carboxyvinyl)-3-phosphoshikimate → Chorismate + Phosphate in the cytosol. Chorismate synthase, encoded by k141_20_270.
- O-Acetyl-L-serine + L-Homocysteine → Acetate + L-Cystathionine + H+ in the cytosol. Cystathionine gamma-lyase, encoded by k141_20_17.
- 2-Dehydro-3-deoxy-D-arabino-heptonate 7-phosphate → 3-Dehydroquinate + Phosphate in the cytosol. 3-dehydroquinate synthase, encoded by k141_20_271.
- ATP + L-Homoserine → ADP + O-Phospho-L-homoserine + H+ in the cytosol. Homoserine kinase, encoded by k141_0_93.
- 3-Carboxy-2-hydroxy-4-methylpentanoate + Nicotinamide adenine dinucleotide → (2S)-2-isopropyl-3-oxosuccinate + H+ + Nicotinamide adenine dinucleotide - reduced in the cytosol. 3-isopropylmalate dehydrogenase, encoded by k141_4_11.
- (2S)-2-isopropyl-3-oxosuccinate + H+ → 4-Methyl-2-oxopentanoate + CO2 in the cytosol. (2S)-2-isopropyl-3-oxosuccinate decarboxylation (spontaneous), no gene assigned.
- LL-2,6-Diaminoheptanedioate + 2-Oxoglutarate → L-Glutamate + H2O + H+ + 2,3,4,5-Tetrahydrodipicolinate in the cytosol. LL-diaminopimelate aminotransferase (EC 2.6.1.83), encoded by k141_20_39. Rhea 23988, 23989; KEGG R07613; MetaNetX MNXR97144.
- L-Histidinol + Nicotinamide adenine dinucleotide → H+ + L-Histidinal + Nicotinamide adenine dinucleotide - reduced in the cytosol. L-Histidinol NAD oxidoreductase, encoded by k141_16_160.
- H2O + L-Histidinal + Nicotinamide adenine dinucleotide → 2 H+ + L-Histidine + Nicotinamide adenine dinucleotide - reduced in the cytosol. L-Histidinal NAD oxidoreductase, encoded by k141_16_160.
- S-Adenosyl-L-homocysteine + H+ + 5 Methyltetrahydropteroyltri L glutamate C25H36N8O12 ⇌ S-Adenosyl-L-methionine + Tetrahydropteroyltri L glutamate C24H34N8O12 in the cytosol. 5-methyltetrahydropteroyltriglutamate methyltransferase, encoded by k141_20_328.
- Glyceraldehyde 3-phosphate + L-Glutamine + Alpha-D-Ribose 5-phosphate → L-Glutamate + 3 H2O + H+ + Phosphate + Pyridoxal 5'-phosphate in the cytosol. Pyridoxal-5-phosphate synthase, encoded by k141_0_101 and k141_0_102. MetaNetX MNXR103011.
- Glyceraldehyde 3-phosphate + L-Glutamine + D-Ribulose 5-phosphate → L-Glutamate + 3 H2O + H+ + Phosphate + Pyridoxal 5'-phosphate in the cytosol. Pyridoxal-5-phosphate synthase, encoded by k141_0_101 and k141_0_102.
- H2O + 1-(5-Phosphoribosyl)-ATP → Diphosphate + 1-(5-Phosphoribosyl)-AMP + H+ in the cytosol. Phosphoribosyl-ATP pyrophosphatase, encoded by k141_17_114.
- 2-Methylbutanoyl-CoA + Phosphate → 2 methylbutanoyl p + Coenzyme A in the cytosol. 2 oxobutanoyl coa phosphotransacetylation, encoded by k141_20_252.
- 2 methylbutanoyl p + ADP → 2 methyl butanoic acid + ATP in the cytosol. 2 methylbutanoyl p acyl kinase, encoded by k141_20_253.
- Isovaleryl-CoA + Phosphate → Coenzyme A + Isovaleryl phosphate in the cytosol. Isovaleryl coa phosphotransacetylation, encoded by k141_20_252.
- ADP + Isovaleryl phosphate → 3 methylbutanoic acid + ATP in the cytosol. Isovaleryl p acyl kinase, encoded by k141_20_253.
- Isobutyryl-CoA + Phosphate → Coenzyme A + Isobutyryl phosphate in the cytosol. Isobutyryl phosphotransacetylase, encoded by k141_20_252.
- ADP + Isobutyryl phosphate → 2 methylpropanoic acid + ATP in the cytosol. Isobutyryl p acyl kinase, encoded by k141_20_253.
- 2 methylpropanoic acid [cytosol] + H+ [cytosol] ⇌ 2 methylpropanoic acid [extracellular space] + H+ [extracellular space]. 2 methylpropanoic acid transport H symport, no gene assigned.
- H2O + L-Threonine O-3-phosphate ⇌ Phosphate + L-Threonine in the cytosol. Phospho-threonine phosphatase, encoded by k141_19_42.
- O2 + Phenylpyruvate → Benzaldehyde + H+ + Oxalate in the cytosol. Phenylpyruvate oxidation chemical, no gene assigned.

Genes: k141_19_9, k141_20_253, k141_20_16, k141_20_291, k141_16_115, k141_17_163, k141_24_249, k141_20_79, k141_20_80, k141_20_270, k141_20_17, k141_20_271, k141_0_93, k141_4_11, k141_20_39, k141_16_160, k141_20_328, k141_17_165, k141_17_168, k141_0_101, k141_0_102, k141_17_114, k141_20_252, k141_19_42